One subsystem of KBase model GCF_000007085.1, a genome-scale metabolic model of Caldanaerobacter subterraneus subsp. tengcongensis MB4: 7 reactions and 7 genes.
The model file names no subsystems; reactions are grouped by the subsystem or pathway that their identifiers have in BiGG, VMH, KEGG or MetaCyc, so a group may be only a fragment of its pathway.

1. maltose glucohydrolase, EC 3.2.1.20
   H2O + Maltose → 2 D-Glucose  (cytosol)
   Genes: TTE_RS09265

2. alpha,alpha-Trehalose:orthophosphate beta-D-glucosyltransferase, EC 2.4.1.64
   Phosphate + TRHL ⇌ D-Glucose + beta-D-Glucose 1-phosphate  (cytosol)
   Genes: TTE_RS03860 and TTE_RS03815

3. Maltose:phosphate 1-beta-D-glucosyltransferase, EC 2.4.1.8
   Phosphate + Maltose ⇌ D-Glucose + beta-D-Glucose 1-phosphate  (cytosol)
   Genes: TTE_RS03860 and TTE_RS03815

4. beta-D-Glucose 1-phosphate 1,6-phosphomutase, EC 5.4.2.6
   beta-D-Glucose 1-phosphate ⇌ beta-D-Glucose 6-phosphate  (cytosol)
   Genes: TTE_RS03835

5. Maltose alpha-D-glucosylmutase, EC 5.4.99.16
   Maltose ⇌ TRHL  (cytosol)
   Genes: TTE_RS01325

6. cellobiose glucohydrolase, EC 3.2.1.21
   H2O + CELB → 2 beta-D-Glucose  (cytosol)
   Genes: TTE_RS01625 and TTE_RS01720

7. cellobiose glucohydrolase, EC 3.2.1.21, 3.2.1.74
   H2O + CELB → 2 D-Glucose  (cytosol)
   Genes: TTE_RS01625 and TTE_RS01720

Subsystem: Starch and sucrose metabolism